Peptidoglycan biosynthesis in Owenweeksia hongkongensis DSM 17368
Subsystem of KBase model GCF_000236705.1, a genome-scale metabolic model of Owenweeksia hongkongensis DSM 17368. It holds 5 reactions and 4 genes.
The model file names no subsystems; reactions are grouped by the subsystem or pathway that their identifiers have in BiGG, VMH, KEGG or MetaCyc, so a group may be only a fragment of its pathway.

1. Undecaprenyl-diphosphate phosphohydrolase, EC 3.6.1.27
   H2O + Bactoprenyl diphosphate => Phosphate + 2 H+ + Undecaprenylphosphate  (cytosol)
   Genes: OWEHO_RS09580
   KEGG R05627

2. UDPMurAc(oyl-L-Ala-D-gamma-Glu-L-Lys-D-Ala-D-Ala):undecaprenyl-phosphate phospho-N-acetylmuramoyl-pentapeptide-transferase, EC 2.7.8.13
   Undecaprenylphosphate + UDPMurAc(oyl-L-Ala-D-gamma-Glu-L-Lys-D-Ala-D-Ala) <=> UMP + MurAc(oyl-L-Ala-D-gamma-Glu-L-Lys-D-Ala-D-Ala)-diphospho- undecaprenol  (cytosol)
   Genes: OWEHO_RS13955
   KEGG R05629

3. UDP-N-acetylmuramoyl-L-alanyl-gamma-D-glutamyl-meso-2,6-diaminopimeloyl-D-alanyl-D-alanine:undecaprenyl-phosphate phospho-N-acetylmuramoyl-pentapeptide-transferase, EC 2.7.8.13
   Undecaprenylphosphate + UDP-N-acetylmuramoyl-L-alanyl-D-glutamyl-6-carboxy-L-lysyl-D-alanyl- D-alanine <=> UMP + Undecaprenyl-diphospho-N-acetylmuramoyl-L-alanyl-D-glutamyl-meso-2-6-diaminopimeloyl-D-alanyl-D-alanine  (cytosol)
   Genes: OWEHO_RS13955
   KEGG R05630

4. UDP-N-acetyl-D-glucosamine:undecaprenyl-diphospho-N-acetylmuramoyl-L-alanyl-gamma-D-glutamyl-meso-2,6-diaminopimeloyl-D-alanyl-D-alanine 4-beta-N-acetylglucosaminlytransferase, EC 2.4.1.227
   UDP-N-acetylglucosamine + Undecaprenyl-diphospho-N-acetylmuramoyl-L-alanyl-D-glutamyl-meso-2-6-diaminopimeloyl-D-alanyl-D-alanine <=> UDP + Undecaprenyl-diphospho-N-acetylmuramoyl--N-acetylglucosamine-L-ala-D-glu-meso-2-6-diaminopimeloyl-D-ala-D-ala  (cytosol)
   Genes: OWEHO_RS13940 and OWEHO_RS10710
   KEGG R05032

5. UDP-N-acetyl-D-glucosamine:N-acetyl-alpha-D-muramyl(oyl-L-Ala-gamma-D-Glu-L-Lys-D-Ala-D-Ala)-diphosphoundecaprenol 4-beta-N-acetylglucosaminlytransferase, EC 2.4.1.227
   UDP-N-acetylglucosamine + MurAc(oyl-L-Ala-D-gamma-Glu-L-Lys-D-Ala-D-Ala)-diphospho- undecaprenol <=> UDP + Undecaprenyl-diphospho-N-acetylmuramoyl-(N-acetylglucosamine)-L-alanyl-gamma-D-glutamyl-L-lysyl-D-alanyl-D-alanine  (cytosol)
   Genes: OWEHO_RS13940 and OWEHO_RS10710
   KEGG R05662